PEP-dependent transporter in an organism or community that the file does not name
Subsystem of GCF_001406695.1 (pascalaldo/bigg_models_data), a genome-scale metabolic model of an organism or community that the file does not name. It holds 7 reactions and 26 genes.
The model file names no subsystems; reactions are grouped by the subsystem or pathway that their identifiers have in BiGG, VMH, KEGG or MetaCyc, so a group may be only a fragment of its pathway.

1. CELLBpts_2
   Cellobiose [extracellular space] + 2 H+ [cytosol] + Phosphoenolpyruvate [cytosol] => Cellobiose 6 phosphate C12H21O14P [cytosol] + Pyruvate [cytosol]
   Genes: CLOINNGCF_001406695_01410 or CLOINNGCF_001406695_08275 or (CLOINNGCF_001406695_00180 and CLOINNGCF_001406695_00185 and CLOINNGCF_001406695_00190) or (CLOINNGCF_001406695_05685 and CLOINNGCF_001406695_08270 and CLOINNGCF_001406695_08275) or (CLOINNGCF_001406695_08110 and CLOINNGCF_001406695_08175 and CLOINNGCF_001406695_08215)

2. DACHpts
   Diacetylchitobiose [extracellular space] + Phosphoenolpyruvate [cytosol] => Diacetylchitobiose-6-phosphate [cytosol] + Pyruvate [cytosol]
   Genes: CLOINNGCF_001406695_16565 and CLOINNGCF_001406695_16570 and CLOINNGCF_001406695_16575

3. FUCpts
   L-fuculose [extracellular space] + Phosphoenolpyruvate [cytosol] => L-Fuculose 1-phosphate [cytosol] + Pyruvate [cytosol]

4. GLCADpts
   Alpha D-glucose [extracellular space] + Phosphoenolpyruvate [cytosol] => Alpha-D-glucose 6 phosphate [cytosol] + Pyruvate [cytosol]
   Genes: CLOINNGCF_001406695_02540 or CLOINNGCF_001406695_02555 or CLOINNGCF_001406695_04025 or CLOINNGCF_001406695_07885 or (CLOINNGCF_001406695_02555 and CLOINNGCF_001406695_04015)

5. D-sorbitol transport via PEP:Pyr PTS
   Phosphoenolpyruvate [cytosol] + D-Sorbitol [extracellular space] => Pyruvate [cytosol] + D-Sorbitol 6-phosphate [cytosol]
   Genes: (CLOINNGCF_001406695_09395 and CLOINNGCF_001406695_14885) or (CLOINNGCF_001406695_13975 and CLOINNGCF_001406695_20765 and CLOINNGCF_001406695_20770) or (CLOINNGCF_001406695_13945 and CLOINNGCF_001406695_20760 and CLOINNGCF_001406695_20765 and CLOINNGCF_001406695_20770)

6. TGTpts
   Phosphoenolpyruvate [cytosol] + Tagatose [extracellular space] => Pyruvate [cytosol] + D-Tagatose 6-phosphate [cytosol]
   Genes: CLOINNGCF_001406695_15390

7. UACCpts
   H2O [cytosol] + Phosphoenolpyruvate [cytosol] + UDP-N-acetyl-3-O-(1-carboxyvinyl)-D-glucosamine [extracellular space] => 3 H+ [cytosol] + Phosphate [cytosol] + Pyruvate [cytosol] + UDP-N-acetyl-3-O-(1-carboxyvinyl)-D-glucosamine [cytosol]

Genes: CLOINNGCF_001406695_01410, CLOINNGCF_001406695_08275, CLOINNGCF_001406695_00180, CLOINNGCF_001406695_00185, CLOINNGCF_001406695_00190, CLOINNGCF_001406695_05685, CLOINNGCF_001406695_08270, CLOINNGCF_001406695_08110, CLOINNGCF_001406695_08175, CLOINNGCF_001406695_08215, CLOINNGCF_001406695_16565, CLOINNGCF_001406695_16570, CLOINNGCF_001406695_16575, CLOINNGCF_001406695_02540, CLOINNGCF_001406695_02555, CLOINNGCF_001406695_04025, CLOINNGCF_001406695_07885, CLOINNGCF_001406695_04015, CLOINNGCF_001406695_09395, CLOINNGCF_001406695_14885, CLOINNGCF_001406695_13975, CLOINNGCF_001406695_20765, CLOINNGCF_001406695_20770, CLOINNGCF_001406695_13945, CLOINNGCF_001406695_20760, CLOINNGCF_001406695_15390